# Biosynthesis of cofactors - Streptococcus pneumoniae TIGR4 (virulent serotype 4)
KEGG pathway spn01240
Organism: Streptococcus pneumoniae TIGR4 (virulent serotype 4) (Prokaryotes > Bacteria > Bacilli > Streptococcus)
The steps and any description are KEGG's general ones. This genome's genes are matched to them by orthology.
Class: Pathway map

## Riboflavin biosynthesis, plants and bacteria, GTP => riboflavin/FMN/FAD (module M00125, complete in this genome)
1) GTP => 2,5-Diamino-6-(5-phospho-D-ribosylamino)pyrimidin-4(3H)-one. GTP + 4 H2O <=> Formate + 2,5-Diamino-6-(5-phospho-D-ribosylamino)pyrimidin-4(3H)-one + 2 Orthophosphate (R00425, EC 3.5.4.25). Catalysed by 3,4-dihydroxy 2-butanone 4-phosphate synthase / GTP cyclohydrolase II: ribAB (SP_0176).
2) 2,5-Diamino-6-(5-phospho-D-ribosylamino)pyrimidin-4(3H)-one => 5-Amino-6-(5'-phosphoribosylamino)uracil. 2,5-Diamino-6-(5-phospho-D-ribosylamino)pyrimidin-4(3H)-one + H2O <=> 5-Amino-6-(5'-phosphoribosylamino)uracil + Ammonia (R03459, EC 3.5.4.26). Catalysed by diaminohydroxyphosphoribosylaminopyrimidine deaminase / 5-amino-6-(5-phosphoribosylamino)uracil reductase: ribD (SP_0178).
3) 5-Amino-6-(5'-phosphoribosylamino)uracil => 5-Amino-6-(5'-phospho-D-ribitylamino)uracil. 5-Amino-6-(5'-phospho-D-ribitylamino)uracil + NADP+ <=> 5-Amino-6-(5'-phosphoribosylamino)uracil + NADPH + H+ (R03458, EC 1.1.1.193). Catalysed by diaminohydroxyphosphoribosylaminopyrimidine deaminase / 5-amino-6-(5-phosphoribosylamino)uracil reductase: ribD.
4) 5-Amino-6-(5'-phospho-D-ribitylamino)uracil => 5-Amino-6-(1-D-ribitylamino)uracil. 5-Amino-6-(5'-phospho-D-ribitylamino)uracil + H2O <=> 5-Amino-6-(1-D-ribitylamino)uracil + Orthophosphate (R07280, EC 3.1.3.104). Catalysed by 5-amino-6-(5-phospho-D-ribitylamino)uracil phosphatase: SP_0286.
5) New starting compound: D-Ribulose 5-phosphate => L-3,4-Dihydroxybutan-2-one 4-phosphate. D-Ribulose 5-phosphate <=> L-3,4-Dihydroxybutan-2-one 4-phosphate + Formate (R07281, EC 4.1.99.12). Catalysed by 3,4-dihydroxy 2-butanone 4-phosphate synthase / GTP cyclohydrolase II: ribAB.
6) 5-Amino-6-(1-D-ribitylamino)uracil + L-3,4-Dihydroxybutan-2-one 4-phosphate => 6,7-Dimethyl-8-(D-ribityl)lumazine. 5-Amino-6-(1-D-ribitylamino)uracil + L-3,4-Dihydroxybutan-2-one 4-phosphate <=> 6,7-Dimethyl-8-(D-ribityl)lumazine + 2 H2O + Orthophosphate (R04457, EC 2.5.1.78). Catalysed by 6,7-dimethyl-8-ribityllumazine synthase: SP_0175.
7) 6,7-Dimethyl-8-(D-ribityl)lumazine => Riboflavin. 2 6,7-Dimethyl-8-(D-ribityl)lumazine <=> Riboflavin + 5-Amino-6-(1-D-ribitylamino)uracil (R00066, EC 2.5.1.9). Catalysed by riboflavin synthase: ribE (SP_0177).
8) Riboflavin => FMN. ATP + Riboflavin <=> ADP + FMN (R00549, EC 2.7.1.26). Catalysed by riboflavin kinase / FMN adenylyltransferase: SP_1110.
9) FMN => FAD. ATP + FMN <=> Diphosphate + FAD (R00161, EC 2.7.7.2). Catalysed by riboflavin kinase / FMN adenylyltransferase: SP_1110.

## Pyrimidine ribonucleotide biosynthesis, UMP => UDP/UTP,CDP/CTP (module M00052, complete in this genome)
1) UMP <=> UDP. ATP + UMP <=> ADP + UDP (R00158, EC 2.7.4.22). Catalysed by uridylate kinase: pyrH (SP_0944).
2) UDP <=> UTP. ATP + UDP <=> ADP + UTP (R00156, EC 2.7.4.6). Catalysed by nucleoside-diphosphate kinase: ndk (SP_1959).
3) UTP => CTP. ATP + UTP + Ammonia <=> ADP + Orthophosphate + CTP (R00571, EC 6.3.4.2). Catalysed by CTP synthase: pyrG (SP_0494). Alternatively: ATP + UTP + L-Glutamine + H2O <=> ADP + Orthophosphate + CTP + L-Glutamate (R00573, EC 6.3.4.2). Catalysed by CTP synthase: pyrG.
4) CTP <=> CDP. ATP + CDP <=> ADP + CTP (R00570, EC 2.7.4.6). Catalysed by nucleoside-diphosphate kinase: ndk.

## Coenzyme A biosynthesis, pantothenate => CoA (module M00120, complete in this genome)
1) Pantothenate => D-4'-Phosphopantothenate. ATP + Pantothenate <=> ADP + D-4'-Phosphopantothenate (R03018, EC 2.7.1.33). Catalysed by type I pantothenate kinase: coaA (SP_0839).
2) D-4'-Phosphopantothenate => (R)-4'-Phosphopantothenoyl-L-cysteine. CTP + D-4'-Phosphopantothenate + L-Cysteine <=> CMP + Diphosphate + (R)-4'-Phosphopantothenoyl-L-cysteine (R04231, EC 6.3.2.5). Catalysed by phosphopantothenate---cysteine ligase (CTP): SP_1230.
3) (R)-4'-Phosphopantothenoyl-L-cysteine => Pantetheine 4'-phosphate. (R)-4'-Phosphopantothenoyl-L-cysteine <=> Pantetheine 4'-phosphate + CO2 (R03269, EC 4.1.1.36). Catalysed by phosphopantothenoylcysteine decarboxylase: SP_1231.
4) Pantetheine 4'-phosphate => Dephospho-CoA. ATP + Pantetheine 4'-phosphate <=> Diphosphate + Dephospho-CoA (R03035, EC 2.7.7.3). Catalysed by pantetheine-phosphate adenylyltransferase: coaD (SP_1968).
5) Dephospho-CoA => CoA. ATP + Dephospho-CoA <=> ADP + CoA (R00130, EC 2.7.1.24). Catalysed by dephospho-CoA kinase: SP_0971.

## Adenine ribonucleotide biosynthesis, IMP => ADP,ATP (module M00049, complete in this genome)
1) IMP => N6-(1,2-Dicarboxyethyl)-AMP. GTP + IMP + L-Aspartate <=> GDP + Orthophosphate + N6-(1,2-Dicarboxyethyl)-AMP (R01135, EC 6.3.4.4). Catalysed by adenylosuccinate synthase: purA (SP_0019).
2) N6-(1,2-Dicarboxyethyl)-AMP => AMP. N6-(1,2-Dicarboxyethyl)-AMP <=> Fumarate + AMP (R01083, EC 4.3.2.2). Catalysed by adenylosuccinate lyase: purB (SP_0056).
3) AMP => ADP. ATP + AMP <=> 2 ADP (R00127, EC 2.7.4.3). Catalysed by adenylate kinase: adk (SP_0231).
4) ADP => ATP. ATP + NDP <=> ADP + Nucleoside triphosphate (R00331, EC 2.7.4.6). Catalysed by nucleoside-diphosphate kinase: ndk.

## C1-unit interconversion, prokaryotes (module M00140, complete in this genome)
1) Tetrahydrofolate => 5,10-Methylenetetrahydrofolate. 5,10-Methylenetetrahydrofolate + Glycine + H2O <=> Tetrahydrofolate + L-Serine (R00945, EC 2.1.2.1). Catalysed by glycine hydroxymethyltransferase: glyA (SP_1024).
2) 5,10-Methylenetetrahydrofolate <=> 5,10-Methenyltetrahydrofolate. 5,10-Methylenetetrahydrofolate + NADP+ <=> 5,10-Methenyltetrahydrofolate + NADPH (R01220, EC 1.5.1.5). Catalysed by methylenetetrahydrofolate dehydrogenase (NADP+) / methenyltetrahydrofolate cyclohydrolase: folD (SP_0825).
3) 5,10-Methenyltetrahydrofolate <=> 10-Formyltetrahydrofolate. 5,10-Methenyltetrahydrofolate + H2O <=> 10-Formyltetrahydrofolate + H+ (R01655, EC 3.5.4.9). Catalysed by methylenetetrahydrofolate dehydrogenase (NADP+) / methenyltetrahydrofolate cyclohydrolase: folD.
4) 10-Formyltetrahydrofolate => Tetrahydrofolate. Tetrahydrofolate + Formate + ATP <=> ADP + Orthophosphate + 10-Formyltetrahydrofolate (R00943, EC 6.3.4.3). Catalysed by formate--tetrahydrofolate ligase: fhs (SP_1229).

## De novo pyrimidine biosynthesis, glutamine (+ PRPP) => UMP (module M00051, partly present)
1) L-Glutamine => Carbamoyl phosphate. 2 ATP + L-Glutamine + HCO3- + H2O <=> 2 ADP + Orthophosphate + L-Glutamate + Carbamoyl phosphate (R00575, EC 6.3.5.5). Catalysed by carbamoyl-phosphate synthase large subunit: carB (SP_1275); carbamoyl-phosphate synthase small subunit: carA (SP_1276).
2) Carbamoyl phosphate => N-Carbamoyl-L-aspartate. Carbamoyl phosphate + L-Aspartate <=> Orthophosphate + N-Carbamoyl-L-aspartate (R01397, EC 2.1.3.2). Catalysed by aspartate carbamoyltransferase catalytic subunit: pyrB (SP_1277).
3) N-Carbamoyl-L-aspartate => (S)-Dihydroorotate. (S)-Dihydroorotate + H2O <=> N-Carbamoyl-L-aspartate (R01993, EC 3.5.2.3). Catalysed by dihydroorotase: pyrC (SP_1167).
4) (S)-Dihydroorotate => Orotate. (S)-Dihydroorotate + Fumarate <=> Orotate + Succinate (R01867, EC 1.3.98.1). Catalysed by dihydroorotate dehydrogenase (fumarate): pyrDA (SP_0764). Alternatively: (S)-Dihydroorotate + NAD+ <=> Orotate + H+ + NADH (R01869, EC 1.3.1.14). Catalysed by dihydroorotate dehydrogenase electron transfer subunit: pyrK (SP_0963); dihydroorotate dehydrogenase (NAD+) catalytic subunit: pyrDB (SP_0964).
5) Orotate + 5-Phospho-alpha-D-ribose 1-diphosphate => Orotidine 5'-phosphate. Orotidine 5'-phosphate + Diphosphate <=> Orotate + 5-Phospho-alpha-D-ribose 1-diphosphate (R01870, EC 2.4.2.10). Catalysed by orotate phosphoribosyltransferase: pyrE (SP_0702).
6) Orotidine 5'-phosphate => UMP. Orotidine 5'-phosphate <=> UMP + CO2 (R00965, EC 4.1.1.23). Catalysed by orotidine-5'-phosphate decarboxylase: pyrF (SP_0701).

## Pimeloyl-ACP biosynthesis, BioC-BioH pathway, malonyl-ACP => pimeloyl-ACP (module M00572, partly present)
1) Malonyl-[acyl-carrier protein] => Malonyl-[acp] methyl ester. Reaction R09543. No gene is listed for this step.
2) Malonyl-[acp] methyl ester => 3-Ketoglutaryl-[acp] methyl ester. Malonyl-[acp] methyl ester + Malonyl-[acyl-carrier protein] <=> 3-Ketoglutaryl-[acp] methyl ester + CO2 + Acyl-carrier protein (R10115, EC 2.3.1.179). Catalysed by 3-oxoacyl-[acyl-carrier-protein] synthase II: fabF (SP_0422).
3) 3-Ketoglutaryl-[acp] methyl ester => 3-Hydroxyglutaryl-[acp] methyl ester. 3-Ketoglutaryl-[acp] methyl ester + NADPH + H+ <=> 3-Hydroxyglutaryl-[acp] methyl ester + NADP+ (R10116, EC 1.1.1.100). Catalysed by 3-oxoacyl-[acyl-carrier protein] reductase: fabG (SP_0421), SP_0793.
4) 3-Hydroxyglutaryl-[acp] methyl ester => Enoylglutaryl-[acp] methyl ester. 3-Hydroxyglutaryl-[acp] methyl ester <=> Enoylglutaryl-[acp] methyl ester + H2O (R10117, EC 4.2.1.59). Catalysed by 3-hydroxyacyl-[acyl-carrier-protein] dehydratase: fabZ (SP_0424).
5) Enoylglutaryl-[acp] methyl ester => Glutaryl-[acp] methyl ester. Reaction R10118. No gene is listed for this step.
6) Glutaryl-[acp] methyl ester => 3-Ketopimeloyl-[acp] methyl ester. Glutaryl-[acp] methyl ester + Malonyl-[acyl-carrier protein] <=> 3-Ketopimeloyl-[acp] methyl ester + CO2 + Acyl-carrier protein (R10119, EC 2.3.1.179). Catalysed by 3-oxoacyl-[acyl-carrier-protein] synthase II: fabF.
7) 3-Ketopimeloyl-[acp] methyl ester => 3-Hydroxypimeloyl-[acp] methyl ester. 3-Ketopimeloyl-[acp] methyl ester + NADPH + H+ <=> 3-Hydroxypimeloyl-[acp] methyl ester + NADP+ (R10120, EC 1.1.1.100). Catalysed by 3-oxoacyl-[acyl-carrier protein] reductase: fabG, SP_0793.
8) 3-Hydroxypimeloyl-[acp] methyl ester => Enoylpimeloyl-[acp] methyl ester. 3-Hydroxypimeloyl-[acp] methyl ester <=> Enoylpimeloyl-[acp] methyl ester + H2O (R10121, EC 4.2.1.59). Catalysed by 3-hydroxyacyl-[acyl-carrier-protein] dehydratase: fabZ.
9) Enoylpimeloyl-[acp] methyl ester => Pimeloyl-[acyl-carrier protein] methyl ester. Reaction R10122. No gene is listed for this step.
10) Pimeloyl-[acyl-carrier protein] methyl ester => Pimeloyl-[acyl-carrier protein]. Reaction R09725. No gene is listed for this step.

## NAD biosynthesis, aspartate => quinolinate => NAD (module M00115, partly present)
1) L-Aspartate => Iminoaspartate. Reaction R00481 or R07410 or R07407. No gene is listed for this step.
2) Iminoaspartate => Quinolinate. Reaction R04292. No gene is listed for this step.
3) Quinolinate => Nicotinate D-ribonucleotide. Nicotinate D-ribonucleotide + Diphosphate + CO2 <=> Quinolinate + 5-Phospho-alpha-D-ribose 1-diphosphate (R03348, EC 2.4.2.19). Catalysed by nicotinate-nucleotide pyrophosphorylase (carboxylating): nadC (SP_2016).
4) Nicotinate D-ribonucleotide => Deamino-NAD+. ATP + Nicotinate D-ribonucleotide <=> Diphosphate + Deamino-NAD+ (R03005, EC 2.7.7.18). Catalysed by nicotinate-nucleotide adenylyltransferase: SP_1747.
5) Deamino-NAD+ => NAD+. ATP + Deamino-NAD+ + Ammonia <=> AMP + Diphosphate + NAD+ (R00189, EC 6.3.1.5). Catalysed by NAD+ synthase: nadE (SP_1420).

## Further reactions
  L-Glutamate => L-Glutamyl-tRNA(Glu). tRNA(Glu) + L-Glutamate + ATP <=> L-Glutamyl-tRNA(Glu) + Diphosphate + AMP (R05578, EC 6.1.1.24). Catalysed by nondiscriminating glutamyl-tRNA synthetase: gltX (SP_2069).
  Protoporphyrin => Heme. Protoporphyrin + Fe2+ <=> Heme + 2 H+ (R00310, EC 4.98.1.1). Catalysed by protoporphyrin/coproporphyrin ferrochelatase: hemH (SP_1009).
  Adenylyl-[sulfur-carrier protein] => Thiocarboxy-[sulfur-carrier protein]. [Enzyme]-S-sulfanylcysteine + Adenylyl-[sulfur-carrier protein] + Reduced acceptor <=> AMP + Thiocarboxy-[sulfur-carrier protein] + [Enzyme]-cysteine + Acceptor (R07461, EC 2.8.1.4). Catalysed by tRNA uracil 4-sulfurtransferase: thiI (SP_0881).
  4-Amino-2-methyl-5-(phosphooxymethyl)pyrimidine => 4-Amino-5-hydroxymethyl-2-methylpyrimidine diphosphate. ATP + 4-Amino-2-methyl-5-(phosphooxymethyl)pyrimidine <=> ADP + 4-Amino-5-hydroxymethyl-2-methylpyrimidine diphosphate (R04509, EC 2.7.4.7). Catalysed by hydroxymethylpyrimidine/phosphomethylpyrimidine kinase: thiD (SP_0726).
  4-Amino-5-hydroxymethyl-2-methylpyrimidine diphosphate + 2-(2-Carboxy-4-methylthiazol-5-yl)ethyl phosphate => Thiamin monophosphate. 4-Amino-5-hydroxymethyl-2-methylpyrimidine diphosphate + 2-(2-Carboxy-4-methylthiazol-5-yl)ethyl phosphate <=> Thiamin monophosphate + Diphosphate + CO2 (R10712, EC 2.5.1.3). Catalysed by thiamine-phosphate pyrophosphorylase: thiE-1 (SP_0718), thiE-2 (SP_0725).
  Coproporphyrin III => Fe-coproporphyrin III. Fe-coproporphyrin III + 2 H+ <=> Coproporphyrin III + Fe2+ (R11329, EC 4.99.1.9). Catalysed by protoporphyrin/coproporphyrin ferrochelatase: hemH.
  D-Fructose 6-phosphate => D-Mannose 6-phosphate. D-Mannose 6-phosphate <=> D-Fructose 6-phosphate (R00772, EC 5.3.1.8). Catalysed by mannose-6-phosphate isomerase: manA (SP_0736).
  7,8-Dihydroneopterin => 6-(Hydroxymethyl)-7,8-dihydropterin. 7,8-Dihydroneopterin <=> Glycolaldehyde + 6-(Hydroxymethyl)-7,8-dihydropterin (R03504, EC 4.1.2.25). Catalysed by dihydroneopterin aldolase / 2-amino-4-hydroxy-6-hydroxymethyldihydropteridine diphosphokinase: sulD (SP_0292).
  6-(Hydroxymethyl)-7,8-dihydropterin => Dihydropteroate. 6-(Hydroxymethyl)-7,8-dihydropterin + 4-Aminobenzoate <=> Dihydropteroate + H2O (R03066, EC 2.5.1.15). Catalysed by dihydropteroate synthase: SP_0289.
  6-Hydroxymethyl-7,8-dihydropterin diphosphate => Dihydropteroate. 6-Hydroxymethyl-7,8-dihydropterin diphosphate + 4-Aminobenzoate <=> Diphosphate + Dihydropteroate (R03067, EC 2.5.1.15). Catalysed by dihydropteroate synthase: SP_0289.
  Dihydropteroate => Dihydrofolate. ATP + Dihydropteroate + L-Glutamate <=> ADP + Orthophosphate + Dihydrofolate (R02237, EC 6.3.2.12, 6.3.2.17). Catalysed by dihydrofolate synthase / folylpolyglutamate synthase: SP_0197, folC (SP_0290).
  Dihydrofolate <=> Tetrahydrofolate. Tetrahydrofolate + NAD+ <=> Dihydrofolate + NADH + H+ (R00936, EC 1.5.1.3). Catalysed by dihydrofolate reductase: folA (SP_1571).
  Dihydrofolate <=> Tetrahydrofolate. Tetrahydrofolate + NADP+ <=> Dihydrofolate + NADPH + H+ (R00939, EC 1.5.1.3). Catalysed by dihydrofolate reductase: folA.
  D-Glucose 1-phosphate => UDP-glucose. UTP + D-Glucose 1-phosphate <=> Diphosphate + UDP-glucose (R00289, EC 2.7.7.9). Catalysed by UTP--glucose-1-phosphate uridylyltransferase: galU (SP_2092).
  Thiamine => Thiamin diphosphate. ATP + Thiamine <=> AMP + Thiamin diphosphate (R00619, EC 2.7.6.2). Catalysed by thiamine pyrophosphokinase: SP_1982.
  L-Valine <=> 3-Methyl-2-oxobutanoic acid. L-Valine + 2-Oxoglutarate <=> 3-Methyl-2-oxobutanoic acid + L-Glutamate (R01214, EC 2.6.1.42). Catalysed by branched-chain amino acid aminotransferase: ilvE (SP_0856).
  D-Ribose 5-phosphate + D-Glyceraldehyde 3-phosphate + L-Glutamine => Pyridoxal phosphate. D-Ribose 5-phosphate + D-Glyceraldehyde 3-phosphate + L-Glutamine <=> Pyridoxal phosphate + L-Glutamate + 3 H2O + Orthophosphate (R10089, EC 4.3.3.6). Catalysed by pyridoxal 5'-phosphate synthase pdxS subunit: SP_1468; pyridoxal 5'-phosphate synthase pdxT subunit: SP_1467.
  Chorismate => 4-Amino-4-deoxychorismate. Chorismate + L-Glutamine <=> 4-Amino-4-deoxychorismate + L-Glutamate (R01716, EC 2.6.1.85). Catalysed by para-aminobenzoate synthetase / 4-amino-4-deoxychorismate lyase: SP_0665.
  4-Amino-4-deoxychorismate => 4-Aminobenzoate. 4-Amino-4-deoxychorismate <=> 4-Aminobenzoate + Pyruvate (R05553, EC 4.1.3.38). Catalysed by para-aminobenzoate synthetase / 4-amino-4-deoxychorismate lyase: SP_0665.
  GTP => 7,8-Dihydroneopterin 3'-triphosphate. GTP + H2O <=> 7,8-Dihydroneopterin 3'-triphosphate + Formate (R00424, EC 3.5.4.16). Catalysed by GTP cyclohydrolase IA: folE (SP_0291).
  4-Methyl-5-(2-phosphooxyethyl)thiazole + 4-Amino-5-hydroxymethyl-2-methylpyrimidine diphosphate => Thiamin monophosphate. 4-Amino-5-hydroxymethyl-2-methylpyrimidine diphosphate + 4-Methyl-5-(2-phosphooxyethyl)thiazole <=> Diphosphate + Thiamin monophosphate (R03223, EC 2.5.1.3). Catalysed by thiamine-phosphate pyrophosphorylase: thiE-1, thiE-2.
  NAD+ => NADP+. ATP + NAD+ <=> ADP + NADP+ (R00104, EC 2.7.1.23). Catalysed by NAD+ kinase: SP_1098.
  Dihydrofolate <=> Folate. Dihydrofolate + NAD+ <=> Folate + NADH + H+ (R02235, EC 1.5.1.3). Catalysed by dihydrofolate reductase: folA.
  Folate => Tetrahydrofolate. Tetrahydrofolate + 2 NAD+ <=> Folate + 2 NADH + 2 H+ (R00937, EC 1.5.1.3). Catalysed by dihydrofolate reductase: folA.
  Tetrahydrofolate <=> THF-L-glutamate. ATP + Tetrahydrofolate + L-Glutamate <=> ADP + Orthophosphate + THF-L-glutamate (R00942, EC 6.3.2.17). Catalysed by dihydrofolate synthase / folylpolyglutamate synthase: SP_0197, folC.
  Folate => Tetrahydrofolate. Tetrahydrofolate + 2 NADP+ <=> Folate + 2 NADPH + 2 H+ (R00940, EC 1.5.1.3). Catalysed by dihydrofolate reductase: folA.
  Dihydrofolate <=> Folate. Dihydrofolate + NADP+ <=> Folate + NADPH + H+ (R02236, EC 1.5.1.3). Catalysed by dihydrofolate reductase: folA.
  Thiamine => 5-(2-Hydroxyethyl)-4-methylthiazole + 4-Amino-5-hydroxymethyl-2-methylpyrimidine. Thiamine + H2O <=> 4-Amino-5-hydroxymethyl-2-methylpyrimidine + 5-(2-Hydroxyethyl)-4-methylthiazole + H+ (R02133, EC 3.5.99.2). Catalysed by thiaminase (transcriptional activator TenA): SP_0716, tenA (SP_0722).
  4-Amino-5-hydroxymethyl-2-methylpyrimidine => 4-Amino-2-methyl-5-(phosphooxymethyl)pyrimidine. ATP + 4-Amino-5-hydroxymethyl-2-methylpyrimidine <=> ADP + 4-Amino-2-methyl-5-(phosphooxymethyl)pyrimidine (R03471, EC 2.7.1.49). Catalysed by hydroxymethylpyrimidine/phosphomethylpyrimidine kinase: thiD.
  5-(2-Hydroxyethyl)-4-methylthiazole => 4-Methyl-5-(2-phosphooxyethyl)thiazole. ATP + 5-(2-Hydroxyethyl)-4-methylthiazole <=> ADP + 4-Methyl-5-(2-phosphooxyethyl)thiazole (R04448, EC 2.7.1.50). Catalysed by hydroxyethylthiazole kinase: thiM (SP_0717), SP_0724.
  Enzyme N6-(dihydrolipoyl)lysine <=> Enzyme N6-(lipoyl)lysine. Enzyme N6-(dihydrolipoyl)lysine + NAD+ <=> Enzyme N6-(lipoyl)lysine + NADH + H+ (R07618, EC 1.8.1.4). Catalysed by dihydrolipoyl dehydrogenase: SP_1161.
  Pyridoxal <=> Pyridoxal phosphate. ATP + Pyridoxal <=> ADP + Pyridoxal phosphate (R00174, EC 2.7.1.35). Catalysed by pyridoxine kinase: SP_1598.
  L-Methionine => S-Adenosyl-L-methionine. Orthophosphate + Diphosphate + S-Adenosyl-L-methionine <=> ATP + L-Methionine + H2O (R00177, EC 2.5.1.6). Catalysed by S-adenosylmethionine synthetase: metK (SP_0762).
  Nicotinate => Nicotinate D-ribonucleotide. Nicotinate D-ribonucleotide + Diphosphate + ADP + Orthophosphate <=> Nicotinate + 5-Phospho-alpha-D-ribose 1-diphosphate + ATP + H2O + H+ (R01724, EC 6.3.4.21). Catalysed by nicotinate phosphoribosyltransferase: SP_1421.
  Pyridoxine <=> Pyridoxine phosphate. ATP + Pyridoxine <=> ADP + Pyridoxine phosphate (R01909, EC 2.7.1.35). Catalysed by pyridoxine kinase: SP_1598.
  L-Cysteine => [Enzyme]-S-sulfanylcysteine. [Enzyme]-cysteine + L-Cysteine <=> [Enzyme]-S-sulfanylcysteine + L-Alanine (R07460, EC 2.8.1.7). Catalysed by cysteine desulfurase: SP_0880, SP_1094.
  Octanoic acid => [Lipoyl-carrier protein E2]-N6-octanoyl-L-lysine. ATP + Octanoic acid + Lipoyl-carrier protein E2 <=> [Lipoyl-carrier protein E2]-N6-octanoyl-L-lysine + AMP + Diphosphate (R12429, EC 6.3.1.20). Catalysed by lipoate---protein ligase: SP_1160.
  7,8-Dihydrobiopterin => Tetrahydrobiopterin. Tetrahydrobiopterin + NADP+ <=> 7,8-Dihydrobiopterin + NADPH + H+ (R11765, EC 1.5.1.3). Catalysed by dihydrofolate reductase: folA.
  THF-polyglutamate <=> THF-polyglutamate. ATP + THF-polyglutamate(n) + L-Glutamate <=> ADP + Orthophosphate + THF-polyglutamate(n+1) (R04241, EC 6.3.2.17). Catalysed by dihydrofolate synthase / folylpolyglutamate synthase: SP_0197, folC.

## Modules complete in this genome
  Riboflavin biosynthesis, plants and bacteria, GTP => riboflavin/FMN/FAD (M00125)
  Adenine ribonucleotide biosynthesis, IMP => ADP,ATP (M00049)
  Pyrimidine ribonucleotide biosynthesis, UMP => UDP/UTP,CDP/CTP (M00052)
  C1-unit interconversion, prokaryotes (M00140)
  Coenzyme A biosynthesis, pantothenate => CoA (M00120)
  Pyridoxal phosphate biosynthesis, R5P + glyceraldehyde-3P + glutamine => pyridoxal-P (M00916)
